Fatty acid degradation in Hyperthermus butylicus (strain DSM 5456 / JCM 9403)
Subsystem of Path2Models BMID000000140823, a genome-scale metabolic model of Hyperthermus butylicus (strain DSM 5456 / JCM 9403). It holds 8 reactions and 2 genes.
The model assigns no subsystems; reactions are grouped by the KEGG pathway of their KEGG reaction, so a group may be only a fragment of its pathway. Arrows are two-way because the pipeline did not curate directions.

1. butanoyl-CoA:acetyl-CoA C-butanoyltransferase, EC 2.3.1.155, 2.3.1.16, 2.3.1.9
   CoA + 3-oxohexanoyl-CoA <-> acetyl-CoA(4-) + butanoyl-CoA  (intracellular)
   Genes: HBUT_RS08000 [Hbut_1528]
   KEGG R01177

2. Hexanoyl-CoA:acetyl-CoA C-acyltransferase, EC 2.3.1.155, 2.3.1.16, 2.3.1.9
   CoA + 3-oxooctanoyl-CoA <-> acetyl-CoA(4-) + hexanoyl-CoA  (intracellular)
   Genes: HBUT_RS08000 [Hbut_1528]
   KEGG R04747

3. Octanoyl-CoA:acetyl-CoA C-acyltransferase, EC 2.3.1.155, 2.3.1.16, 2.3.1.9
   CoA + 3-oxodecanoyl-CoA <-> acetyl-CoA(4-) + octanoyl-CoA(4-)  (intracellular)
   Genes: HBUT_RS08000 [Hbut_1528]
   KEGG R03778

4. Decanoyl-CoA:acetyl-CoA C-acyltransferase, EC 2.3.1.155, 2.3.1.16, 2.3.1.9
   CoA + 3-oxolauroyl-CoA <-> acetyl-CoA(4-) + decanoyl-CoA  (intracellular)
   Genes: HBUT_RS08000 [Hbut_1528]
   KEGG R04742

5. Lauroyl-CoA:acetyl-CoA C-acyltransferase, EC 2.3.1.155, 2.3.1.16, 2.3.1.9
   CoA + 3-oxotetradecanoyl-CoA <-> acetyl-CoA(4-) + lauroyl-CoA(4-)  (intracellular)
   Genes: HBUT_RS08000 [Hbut_1528]
   KEGG R03858

6. myristoyl-CoA:acetylCoA C-myristoyltransferase, EC 2.3.1.155, 2.3.1.16, 2.3.1.9
   CoA + 3-oxopalmitoyl-CoA(4-) <-> acetyl-CoA(4-) + myristoyl-CoA(4-)  (intracellular)
   Genes: HBUT_RS08000 [Hbut_1528]
   KEGG R03991

7. Palmitate:CoA ligase (AMP-forming), EC 6.2.1.12, 6.2.1.3
   diphosphate(3-) + AMP + palmitoyl-CoA <-> palmitate + CoA + ATP  (intracellular)
   Genes: MetaCyc_GC56_152_MONOMER
   KEGG R01280

8. (S)-3-Hydroxybutanoyl-CoA hydro-lyase, EC 4.2.1.-, 4.2.1.116, 4.2.1.17, 4.2.1.55
   H2O + crotonoyl-CoA(4-) <-> (S)-3-hydroxybutanoyl-CoA(4-)  (intracellular)
   KEGG R03026